Model_iCZ946 (Fabian11lrg/CobraPy-Model-Photosynthesis): Methionine metabolism;Urea cycle and metabolism of amino groups
Organism: an organism or community that the file does not name
4 reactions and 3 genes.

- S-Adenosyl-L-methionine + H+ => S-Adenosylmethioninamine + CO2 in the cytoplasm. S-adenosyl-L-methionine carboxy-lyase (EC 4.1.1.50), encoded by maker_Scaffold_76-augustus-gene-0.263.
- S-Adenosylmethioninamine + Putrescine => 5-Methylthioadenosine + H+ + Spermidine in the cytoplasm. S-adenosylmethioninamine:putrescine 3-aminopropyltransferase (EC 2.5.1.16), encoded by maker_Scaffold_369-snap-gene-0.129.
- 5-Methylthioadenosine + H2O => 5-Methylthio-D-ribose + Adenine in the cytoplasm. methylthioadenosine nucleosidase - adenosylhomocysteine nucleosidase (EC 3.2.2.9, 3.2.2.16), encoded by maker_Scaffold_64-augustus-gene-0.273.
- S-Adenosylmethioninamine + Putrescine => 5-Methylthioadenosine + H+ + Spermidine in the mitochondrion. S-adenosylmethioninamine:putrescine 3-aminopropyltransferase, mitochondria (EC 2.5.1.16), encoded by maker_Scaffold_369-snap-gene-0.129.

Genes: maker_Scaffold_76-augustus-gene-0.263, maker_Scaffold_369-snap-gene-0.129, maker_Scaffold_64-augustus-gene-0.273